Folate biosynthesis in Clostridium felsineum
Subsystem of 36839.0 (lanl/friendlyNets), a genome-scale metabolic model of Clostridium felsineum. It holds 11 reactions and 7 genes.
The model file names no subsystems; reactions are grouped by the subsystem or pathway that their identifiers have in BiGG, VMH, KEGG or MetaCyc, so a group may be only a fragment of its pathway.

reaction | equation | compartment | EC | gene rule | PMID
GTP 8,9-hydrolase | H2O + GTP => Formamidopyrimidine nucleoside triphosphate | cytosol | 3.5.4.16 | WP_077852901.1 | -
formamidopyrimidine nucleoside triphosphate amidohydrolase | Formamidopyrimidine nucleoside triphosphate + H2O <=> 2,5-Diaminopyrimidine nucleoside triphosphate + Formate + H+ | cytosol | 3.5.4.16 | WP_077852901.1 | -
2,5-Diaminopyrimidine nucleoside triphosphate mutase | 2,5-Diaminopyrimidine nucleoside triphosphate <=> 2,5-Diamino-6-(5'-triphosphoryl-3',4'-trihydroxy-2'-oxopentyl)- amino-4-oxopyrimidine | cytosol | 3.5.4.16 | WP_077852075.1 or WP_077852901.1 | -
2-Amino-4-hydroxy-6-(erythro-1,2,3-trihydroxypropyl) dihydropteridine triphosphate hydrolase | 2,5-Diamino-6-(5'-triphosphoryl-3',4'-trihydroxy-2'-oxopentyl)- amino-4-oxopyrimidine => 7,8-Dihydroneopterin 3'-triphosphate + H2O | cytosol | 3.5.4.16 | WP_077833410.1 or WP_077852901.1 | -
2-Amino-4-hydroxy-6-(erythro-1,2,3-trihydroxypropyl) dihydropteridine triphosphate phosphohydrolase (alkaline optimum) | 3 H2O + 7,8-Dihydroneopterin 3'-triphosphate => 3 Phosphate + 3 H+ + Dihydroneopterin | cytosol | 3.1.3.1 | WP_077850967.1 | -
2-amino-4-hydroxy-6-(D-erythro-1,2,3-trihydroxypropyl)-7,8-dihydropteridine glycolaldehyde-lyase | Dihydroneopterin <=> Glycolaldehyde + 6-hydroxymethyl dihydropterin | cytosol | 4.1.2.25 | WP_077835305.1 | -
ATP:2-amino-4-hydroxy-6-hydroxymethyl-7,8-dihydropteridine 6'-pyrophosphotransferase | ATP + 6-hydroxymethyl dihydropterin => AMP + H+ + 2-Amino-4-hydroxy-6-hydroxymethyl-7-8-dihydropteridinediphosphate | cytosol | 2.7.6.3 | WP_077835305.1 | -
2-amino-4-hydroxy-6-hydroxymethyl-7,8-dihydropteridine-diphosphate:4-aminobenzoate 2-amino-4-hydroxydihydropteridine-6-methenyltransferase | ABEE + 2-Amino-4-hydroxy-6-hydroxymethyl-7-8-dihydropteridinediphosphate => PPi + H+ + Dihydropteroate | cytosol | 2.5.1.15 | WP_077835304.1 or WP_077835305.1 | -
2-amino-4-hydroxy-6-hydroxymethyl-7,8-dihydropteridine:4-aminobenzoate 2-amino-4-hydroxydihydropteridine-6-methenyltransferase | ABEE + 6-hydroxymethyl dihydropterin <=> H2O + Dihydropteroate | cytosol | 2.5.1.15 | WP_077835304.1 or WP_077835305.1 | -
7,8-dihydropteroate:L-glutamate ligase (ADP-forming) | ATP + L-Glutamate + Dihydropteroate => ADP + Phosphate + H+ + Dihydrofolate | cytosol | 6.3.2.12, 6.3.2.17 | WP_077851241.1 and WP_077851241.1 | -
Tetrahydrofolate:L-glutamate gamma-ligase (ADP-forming) | ATP + L-Glutamate + Tetrahydrofolate => THF-L-glutamate + ADP + Phosphate + H+ | cytosol | 6.3.2.17 | WP_077851241.1 | -